Peptidoglycan biosynthesis in Syntrophus aciditrophicus (strain SB)
Subsystem of Path2Models BMID000000140241, a genome-scale metabolic model of Syntrophus aciditrophicus (strain SB). It holds 14 reactions and 21 genes.
The model assigns no subsystems; reactions are grouped by the KEGG pathway of their KEGG reaction, so a group may be only a fragment of its pathway. Arrows are two-way because the pipeline did not curate directions.

1. UDP-N-acetylmuramoyl-L-alanyl-D-glutamyl-meso-2,6-diaminoheptanedioate:D-alanyl-D-alanine ligase(ADP-forming) (MNXR5251_i), EC 6.3.2.10, 6.3.2.15
   H(+) + UDP-N-acetylmuramoyl-L-alanyl-D-glutamyl-6-carboxy-L-lysyl-D-alanyl-D-alanine + ADP + phosphate <-> UDP-N-acetylmuramoyl-L-alanyl-D-gamma-glutamyl-meso-2,6-diaminoheptanedioate(4-) + ATP + D-alanyl-D-alanine  (intracellular)
   Genes: SYN_01742 or MetaCyc_GHXT_691_MONOMER
   KEGG R04617

2. D-alanine:D-alanine ligase (ADP-forming) (MNXR614_i), EC 6.3.2.4
   H(+) + D-alanyl-D-alanine + ADP + phosphate <-> 2 D-alanine zwitterion + ATP  (intracellular)
   Genes: SYN_00412 or SYN_01483 or MetaCyc_GHXT_1008_MONOMER or MetaCyc_GHXT_1011_MONOMER
   KEGG R01150

3. UDP-N-acetylmuramoyl-L-alanyl-D-glutamyl-L-lysine:alanyl-D-alanine ligase (ADP-forming) (MNXR56012_i), EC 6.3.2.10
   H(+) + ADP + UDP-N-acetyl-alpha-D-muramoyl-L-alanyl-gamma-D-glutamyl-L-lysyl-D-alanyl-D-alanine + phosphate <-> ATP + D-alanyl-D-alanine + UDP-N-acetylmuramoyl-L-alanyl-D-gamma-glutamyl-L-lysine(3-)  (intracellular)
   Genes: SYN_01742
   KEGG R04573

4. UDP-N-acetylmuramoyl-L-alanyl-D-glutamate:(L)-meso-2,6-diaminoheptanedioate gamma-ligase (ADP-forming) (MNXR5186_i), EC 6.3.2.13
   H(+) + UDP-N-acetylmuramoyl-L-alanyl-D-gamma-glutamyl-meso-2,6-diaminoheptanedioate(4-) + ADP + phosphate <-> ATP + meso-2,6-diaminopimelic acid dizwitterion + UDP-N-acetylmuramoyl-L-alanyl-D-glutamate(4-)  (intracellular)
   Genes: SYN_01740 or MetaCyc_GHXT_689_MONOMER
   KEGG R02788

5. UDP-N-acetylmuramoyl-L-alanine:D-glutamate ligase(ADP-forming) (MNXR5205_i), EC 6.3.2.9
   H(+) + ADP + phosphate + UDP-N-acetylmuramoyl-L-alanyl-D-glutamate(4-) <-> UDP-N-acetylmuramoyl-L-alaninate(3-) + ATP + D-glutamate  (intracellular)
   Genes: SYN_01744 or MetaCyc_GHXT_693_MONOMER
   KEGG R02783

6. UDP-N-acetylmuramate:L-alanine ligase (ADP-forming) (MNXR55986_i), EC 6.3.2.8
   H(+) + UDP-N-acetylmuramoyl-L-alaninate(3-) + ADP + phosphate <-> ATP + L-alanine zwitterion + UDP-N-acetyl-alpha-D-muramate  (intracellular)
   Genes: SYN_01747 or MetaCyc_GHXT_696_MONOMER
   KEGG R03193

7. UDP-N-acetylmuramate:NADP+ oxidoreductase (MNXR56251_i), EC 1.1.1.158
   H(+) + NADH(2-) + UDP-N-acetyl-3-O-(1-carboxylatovinyl)-alpha-D-glucosamine <-> UDP-N-acetyl-alpha-D-muramate + NAD(+)  (intracellular)
   Genes: SYN_01748
   KEGG R03191

8. UDP-N-acetylmuramate:NADP+ oxidoreductase (MNXR55988_i), EC 1.1.1.158
   H(+) + UDP-N-acetyl-3-O-(1-carboxylatovinyl)-alpha-D-glucosamine + NADPH <-> NADP(+) + UDP-N-acetyl-alpha-D-muramate  (intracellular)
   Genes: SYN_01748 or MetaCyc_GHXT_697_MONOMER
   KEGG R03192

9. undecaprenyl-diphosphate phosphohydrolase (MNXR56541_i), EC 3.6.1.27
   H2O + Undecaprenyl diphosphate <-> H(+) + ditrans,octacis-undecaprenyl phosphate + phosphate  (intracellular)
   Genes: SYN_02394
   KEGG R05627

10. UDPMurAc(oyl-L-Ala-D-gamma-Glu-L-Lys-D-Ala-D-Ala):undecaprenyl-phosphate phospho-N-acetylmuramoyl-pentapeptide-transferase (MNXR59903_i), EC 2.7.8.13
   undecaprenyldiphosphonato-N-acetylmuramoyl-L-alanyl-D-gamma-glutamyl-L-lysyl-D-alanyl-D-alanine + UMP(2-) <-> UDP-N-acetyl-alpha-D-muramoyl-L-alanyl-gamma-D-glutamyl-L-lysyl-D-alanyl-D-alanine + ditrans,octacis-undecaprenyl phosphate  (intracellular)
   Genes: SYN_01743
   KEGG R05629

11. UDP-N-acetylmuramoyl-L-alanyl-gamma-D-glutamyl-meso-2,6-diaminopimeloyl-D-alanyl-D-alanine:undecaprenyl-phosphate phospho-N-acetylmuramoyl-pentapeptide-transferase (MNXR36199_i), EC 2.7.8.13
   UDP-N-acetylmuramoyl-L-alanyl-D-glutamyl-6-carboxy-L-lysyl-D-alanyl-D-alanine + ditrans,octacis-undecaprenyl phosphate <-> N-acetylmuramoyl-L-alanyl-D-glutamyl-meso-2,6-diaminopimelyl-D-alanyl-D-alanine-diphosphoundecaprenol + UMP(2-)  (intracellular)
   Genes: SYN_01743 or MetaCyc_GHXT_692_MONOMER
   KEGG R05630

12. UDP-N-acetyl-D-glucosamine:undecaprenyl-diphospho-N-acetylmuramoyl-L-alanyl-gamma-D-glutamyl-meso-2,6-diaminopimeloyl-D-alanyl-D-alanine 4-beta-N-acetylglucosaminlytransferase (MNXR55985_i), EC 2.4.1.227
   H(+) + N-acetylmuramoyl-L-alanyl-D-glutamyl-meso-2,6-diaminopimelyl-D-alanyl-D-alanine-diphosphoundecaprenyl-N-acetylglucosamine + UDP <-> N-acetylmuramoyl-L-alanyl-D-glutamyl-meso-2,6-diaminopimelyl-D-alanyl-D-alanine-diphosphoundecaprenol + UDP-N-acetyl-alpha-D-glucosamine(2-)  (intracellular)
   Genes: SYN_01746 or MetaCyc_GHXT_695_MONOMER
   KEGG R05032, R06174

13. Phosphoenolpyruvate:UDP-N-acetyl-D-glucosamine 1-carboxyvinyl-transferase (MNXR55980_i), EC 2.5.1.7
   UDP-N-acetyl-alpha-D-glucosamine(2-) + phosphoenolpyruvate <-> UDP-N-acetyl-3-O-(1-carboxylatovinyl)-alpha-D-glucosamine + phosphate  (intracellular)
   Genes: SYN_01793 or MetaCyc_GHXT_2731_MONOMER
   KEGG R00660

14. UDP-N-acetyl-D-glucosamine:N-acetyl-alpha-D-muramyl(oyl-L-Ala-gamma-D-Glu-L-Lys-D-Ala-D-Ala)-diphosphoundecaprenol 4-beta-N-acetylglucosaminlytransferase (MNXR55984_i), EC 2.4.1.227
   H(+) + undecaprenyldiphosphonato-N-acetyl-(N-acetylglucosaminyl)muramoyl-L-alanyl-gamma-D-glutamyl-L-lysyl-D-alanyl-D-alanine + UDP <-> undecaprenyldiphosphonato-N-acetylmuramoyl-L-alanyl-D-gamma-glutamyl-L-lysyl-D-alanyl-D-alanine + UDP-N-acetyl-alpha-D-glucosamine(2-)  (intracellular)
   Genes: SYN_01746 or MetaCyc_GHXT_695_MONOMER
   KEGG R05662, R06173

Genes: SYN_01742, MetaCyc_GHXT_691_MONOMER, SYN_01740, MetaCyc_GHXT_689_MONOMER, SYN_01747, MetaCyc_GHXT_696_MONOMER, SYN_01744, MetaCyc_GHXT_693_MONOMER, SYN_00412, SYN_01483, MetaCyc_GHXT_1008_MONOMER, MetaCyc_GHXT_1011_MONOMER, SYN_01793, MetaCyc_GHXT_2731_MONOMER, SYN_01748, MetaCyc_GHXT_697_MONOMER, SYN_02394, SYN_01746, MetaCyc_GHXT_695_MONOMER, SYN_01743, MetaCyc_GHXT_692_MONOMER